A KEGG organism pathway
Organism: Haemophilus influenzae PittEE (nontypeable) (Prokaryotes > Bacteria > other Gammaproteobacteria > Haemophilus)
Genes are placed on KEGG's reference pathway by orthology. The organism may not use every step.

## Reactions
- Hydrogen sulfide => L-Cysteine. O-Acetyl-L-serine + Hydrogen sulfide <=> L-Cysteine + Acetate (R00897, EC 2.5.1.47). Catalysed by cysteine synthase: CGSHiEE_06545.

The pathway described above: Sulfur cycle - Haemophilus influenzae PittEE (nontypeable)
KEGG pathway hip01320
Class: Pathway map

## Modules complete in this genome
- Cysteine biosynthesis, serine => cysteine (M00021)
